One subsystem of BiGGr 1045010_61, a genome-scale metabolic model of Escherichia coli O157 (genome 1045010.61): 208 reactions and 178 genes.
The model file names no subsystems; reactions are grouped by the subsystem or pathway that their identifiers have in BiGG, VMH, KEGG or MetaCyc, so a group may be only a fragment of its pathway.

1. phosphopentomutase, EC 5.4.2, 5.4.2.2, 5.4.2.7
   alpha-D-ribose 1-phosphate(2-) <=> D-ribofuranose 5-phosphate(2-)  (cytosol)
   Genes: LCJNCHEO_01394

2. ribose 5-phosphate phosphatase
   H2O + D-ribofuranose 5-phosphate(2-) => phosphate + D-ribofuranose  (cytosol)
   Genes: LCJNCHEO_00468 or LCJNCHEO_03208 or LCJNCHEO_00666 or LCJNCHEO_03603 or LCJNCHEO_02101

3. ribokinase, EC 2.7.1.15
   ATP(4-) + D-ribofuranose => ADP(3-) + hydron + D-ribofuranose 5-phosphate(2-)  (cytosol)
   Genes: LCJNCHEO_02042

4. Propionate kinase, EC 2.7.2.15
   ADP(3-) + propanoyl phosphate(2-) <=> ATP(4-) + propionate  (cytosol)
   Genes: LCJNCHEO_02757

5. xylulokinase, EC 2.7.1.17
   ATP(4-) + D-xylulose => ADP(3-) + hydron + D-xylulose 5-phosphate(2-)  (cytosol)
   Genes: LCJNCHEO_01311 or LCJNCHEO_02283

6. galactokinase, EC 2.7.1.6
   ATP(4-) + alpha-D-galactose <=> ADP(3-) + alpha-D-galactose 1-phosphate(2-) + hydron  (cytosol)
   Genes: LCJNCHEO_00579

7. UDPglucose--hexose-1-phosphate uridylyltransferase, EC 2.7.7.12
   alpha-D-galactose 1-phosphate(2-) + UDP-alpha-D-glucose(2-) <=> D-glucopyranose 1-phosphate(2-) + UDP-alpha-D-galactose(2-)  (cytosol)
   Genes: LCJNCHEO_00578

8. phosphoglucomutase, EC 5.4.2.2, 5.4.2.5, 5.4.2.8
   D-glucopyranose 1-phosphate(2-) <=> D-glucopyranose 6-phosphate(2-)  (cytosol)
   Genes: LCJNCHEO_03208 or LCJNCHEO_00652 or LCJNCHEO_04905

9. alpha,alpha-trehalose-phosphate synthase (UDP-forming), EC 2.4.1.15
   D-glucopyranose 6-phosphate(2-) + UDP-alpha-D-glucose(2-) => hydron + alpha,alpha-trehalose 6-phosphate(2-) + UDP(3-)  (cytosol)
   Genes: LCJNCHEO_04183

10. Cinnamate dioxygenase, EC 1.14.12.19
   trans-cinnamate + hydron + NADH(2-) + dioxygen => (E)-3-[(5S,6R)-5,6-dihydroxycyclohexa-1,3-dienyl]acrylate + NAD(1-)  (cytosol)
   Genes: LCJNCHEO_03356 and LCJNCHEO_03360 and LCJNCHEO_03358 and LCJNCHEO_03359

11. 2,3-dihydroxycinnamate dehydrogenase, EC 1.3.1.87
   (E)-3-[(5S,6R)-5,6-dihydroxycyclohexa-1,3-dienyl]acrylate + NAD(1-) => trans-caffeate + hydron + NADH(2-)  (cytosol)
   Genes: LCJNCHEO_03357

12. 2,3-dihydroxycinnamate 1,2-dioxygenase, EC 1.13.11.16
   trans-caffeate + dioxygen => hydron + 2-hydroxy-6-oxonona-2,4,7-trienedioate  (cytosol)
   Genes: LCJNCHEO_00978

13. lacaldehyde reductase (S-propane-1,2-diol forming), EC 1.1.1.77
   hydron + (S)-lactaldehyde + NADH(2-) <=> (S)-propane-1,2-diol + NAD(1-)  (cytosol)
   Genes: LCJNCHEO_03093

14. aldehyde dehydrogenase (butanal, NAD)
   butanal + H2O + NAD(1-) => butyrate + 2 hydron + NADH(2-)  (cytosol)

15. Acetyl-CoA:butyrate-CoA transferase, EC 2.8.3.8
   acetyl-CoA(4-) + butyrate => acetate + butyryl-CoA(4-)  (cytosol)
   Genes: GAP

16. alcohol dehydrogenase (glycerol), EC 1.1.1.21, 1.1.1.72
   D-glyceraldehyde + hydron + NADH(2-) <=> glycerol + NAD(1-)  (cytosol)
   Genes: LCJNCHEO_04660 or LCJNCHEO_05116

17. glycerol kinase, EC 2.7.1.30
   ATP(4-) + glycerol => ADP(3-) + sn-glycerol 3-phosphate(2-) + hydron  (cytosol)
   Genes: LCJNCHEO_01860

18. glycerol-3-phosphatase, EC 3.1.3.2, 3.1.3.21
   sn-glycerol 3-phosphate(2-) + H2O => glycerol + phosphate  (cytosol)
   Genes: LCJNCHEO_00468 or LCJNCHEO_00666

19. Glycerol dehydrogenase, EC 1.1.1.6
   glycerol + NAD(1-) => dihydroxyacetone + hydron + NADH(2-)  (cytosol)
   Genes: LCJNCHEO_01835

20. Dihydroxyacetone phosphotransferase, EC 2.7.1.121
   dihydroxyacetone + phosphonatoenolpyruvate => glycerone phosphate(2-) + pyruvate  (cytosol)
   Genes: LCJNCHEO_05155 and LCJNCHEO_05157 and LCJNCHEO_03482 and LCJNCHEO_03483 and LCJNCHEO_05156

21. Rhamnulose-1-phosphate aldolase, EC 4.1.2.19
   L-rhamnulose 1-phosphate(2-) <=> glycerone phosphate(2-) + (S)-lactaldehyde  (cytosol)
   Genes: LCJNCHEO_01884

22. Tagatose-bisphosphate aldolase, EC 4.1.2.40
   D-tagatofuranose 1,6-bisphosphate(4-) <=> glycerone phosphate(2-) + glyceraldehyde 3-phosphate(2-)  (cytosol)
   Genes: (LCJNCHEO_02742 and LCJNCHEO_02735) or (LCJNCHEO_03895 and LCJNCHEO_03894)

23. glycerol-3-phosphate dehydrogenase (NADP), EC 1.1.1.94
   sn-glycerol 3-phosphate(2-) + NADP(3-) <=> glycerone phosphate(2-) + hydron + NADPH(4-)  (cytosol)
   Genes: LCJNCHEO_02244

24. L-fuculose 1-phosphate aldolase, EC 4.1.2.17
   L-fuculose 1-phosphate(2-) <=> glycerone phosphate(2-) + (S)-lactaldehyde  (cytosol)
   Genes: LCJNCHEO_03092

25. alkaline phosphatase, EC 3.1.3, 3.1.3.1, 3.1.3.2
   glycerone phosphate(2-) + H2O => dihydroxyacetone + phosphate  (cytosol)
   Genes: LCJNCHEO_03208

26. lactaldehyde dehydrogenase, EC 1.2.1.22
   H2O + (S)-lactaldehyde + NAD(1-) => 2 hydron + (S)-lactate + NADH(2-)  (cytosol)
   Genes: LCJNCHEO_04596

27. sorbitol-6-phosphate dehydrogenase, EC 1.1.1.140
   NAD(1-) + D-glucitol 6-phosphate(2-) <=> beta-D-fructofuranose 6-phosphate(2-) + hydron + NADH(2-)  (cytosol)
   Genes: LCJNCHEO_03192

28. mannose-6-phosphate isomerase, EC 5.3.1.8
   alpha-D-mannose 6-phosphate(2-) <=> beta-D-fructofuranose 6-phosphate(2-)  (cytosol)
   Genes: LCJNCHEO_04475

29. mannitol-1-phosphate 5-dehydrogenase, EC 1.1.1.17
   D-mannitol 1-phosphate(2-) + NAD(1-) <=> beta-D-fructofuranose 6-phosphate(2-) + hydron + NADH(2-)  (cytosol)
   Genes: LCJNCHEO_02255

30. D-fructose 6-phosphate phosphatase
   beta-D-fructofuranose 6-phosphate(2-) + H2O => beta-D-fructofuranose + phosphate  (cytosol)
   Genes: LCJNCHEO_00468 or LCJNCHEO_02101 or LCJNCHEO_03208 or LCJNCHEO_03603 or LCJNCHEO_01965

31. xylose isomerase, EC 5.3.1.5
   D-glucopyranose <=> beta-D-fructofuranose  (cytosol)
   Genes: LCJNCHEO_02282

32. hexokinase (D-fructose:ATP), EC 2.7.1.1, 2.7.1.4
   ATP(4-) + beta-D-fructofuranose => ADP(3-) + beta-D-fructofuranose 6-phosphate(2-) + hydron  (cytosol)
   Genes: LCJNCHEO_00934

33. Allulose 6-phosphate epimerase, EC 5.1.3, 5.1.3.-
   D-psicose 6-phosphate(2-) <=> beta-D-fructofuranose 6-phosphate(2-)  (cytosol)
   Genes: GAP

34. Galactitol-1-phosphate dehydrogenase, EC 1.1.1.251, 1.1.1.
   galactitol 1-phosphate(2-) + NAD(1-) <=> hydron + NADH(2-) + D-tagatopyranose 1-phosphate(2-)  (cytosol)
   Genes: LCJNCHEO_03899

35. Mannonate oxidoreductase, EC 1.1.1.57
   D-mannonate + NAD(1-) <=> D-fructofuranuronate + hydron + NADH(2-)  (cytosol)
   Genes: LCJNCHEO_01461

36. glucuronate isomerase (D-glucuronate), EC 5.3.1.12
   D-glucopyranuronate <=> D-fructofuranuronate  (cytosol)
   Genes: LCJNCHEO_02778

37. tagaturonate reductase, EC 1.1.1.58
   D-altronate + NAD(1-) <=> hydron + NADH(2-) + D-tagaturonate  (cytosol)
   Genes: LCJNCHEO_04706

38. 2-dehydro-L-gulonate reductase (NADH)
   2-dehydro-L-idonate + hydron + NADH(2-) => L-idonate + NAD(1-)  (cytosol)
   Genes: LCJNCHEO_02294

39. L-idonate 5-dehydrogenase, EC 1.1.1.264, 1.1.1.366
   5-dehydro-D-gluconate + hydron + NADH(2-) <=> L-idonate + NAD(1-)  (cytosol)
   Genes: GAP

40. 2,3-dihydroxyphenylpropionate dehydrogenase, EC 1.3.1.87
   3-(cis-5,6-dihydroxycyclohexa-1,3-dienyl)propanoate + NAD(1-) => 3-(2,3-dihydroxyphenyl)propanoate + hydron + NADH(2-)  (cytosol)
   Genes: LCJNCHEO_03357

41. 2,3-dihydroxypheylpropionate 1,2-dioxygenase, EC 1.13.11.16
   3-(2,3-dihydroxyphenyl)propanoate + dioxygen => hydron + 2-hydroxy-6-oxonona-2,4-dienedioate  (cytosol)
   Genes: LCJNCHEO_00978

42. 2,5-diketo-D-gluconate reductase (NADPH), EC 1.1.1, 1.1.1.215
   2,5-didehydro-D-gluconate + hydron + NADPH(4-) => 5-dehydro-D-gluconate + NADP(3-)  (cytosol)
   Genes: LCJNCHEO_02294

43. 5-keto-D-gluconate 5-reductase
   D-gluconate + NAD(1-) <=> 5-dehydro-D-gluconate + hydron + NADH(2-)  (cytosol)
   Genes: LCJNCHEO_03049

44. L-indonate 5-dehydrogenase (NADP), EC 1.1.1.264
   5-dehydro-D-gluconate + hydron + NADPH(4-) => L-idonate + NADP(3-)  (cytosol)
   Genes: GAP

45. aldehyde dehydrogenase (acetaldehyde, NADP), EC 1.2.1.-, 1.2.1.4, 1.2.1.5
   acetaldehyde + H2O + NADP(3-) => acetate + 2 hydron + NADPH(4-)  (cytosol)
   Genes: LCJNCHEO_02266 or LCJNCHEO_02859 or LCJNCHEO_02865 or LCJNCHEO_00823 or LCJNCHEO_01503

46. 2-dehydro-L-gulonate reductase (NADPH)
   2-dehydro-L-idonate + hydron + NADPH(4-) => L-idonate + NADP(3-)  (cytosol)
   Genes: LCJNCHEO_02294

47. gamma-glutamyl-gamma aminobutyric acid dehydrogenase, EC 1.2.1.-
   gamma-glutamyl-gamma-aminobutyraldehyde + H2O + NADP(3-) <=> 4-(L-gamma-glutamylamino)butanoate + 2 hydron + NADPH(4-)  (cytosol)
   Genes: LCJNCHEO_04924

48. gamma-glutamyl-gamma-aminobutyric acid hydrolase, EC 3.5.1.94
   4-(L-gamma-glutamylamino)butanoate + H2O => gamma-aminobutyric acid + L-glutamate(1-)  (cytosol)
   Genes: LCJNCHEO_04926

49. gamma glutamyl putrescine synthase, EC 6.3.1.11
   ATP(4-) + L-glutamate(1-) + 1,4-butanediammonium => ADP(3-) + gamma-L-glutamylputrescinium(1+) + hydron + phosphate  (cytosol)
   Genes: LCJNCHEO_04927

50. gamma glutamyl putrescine oxidase
   gamma-L-glutamylputrescinium(1+) + H2O + dioxygen => gamma-glutamyl-gamma-aminobutyraldehyde + hydrogen peroxide + ammonium  (cytosol)
   Genes: LCJNCHEO_04923

51. Hydroxypyruvate reductase (NADPH), EC 1.1.1, 1.1.1.79, 1.1.1.81
   hydron + 3-hydroxypyruvate + NADPH(4-) => D-glycerate + NADP(3-)  (cytosol)
   Genes: LCJNCHEO_05437 or LCJNCHEO_02294

52. aldehyde dehydrogenase (propanal, NADP)
   H2O + NADP(3-) + propanal => 2 hydron + NADPH(4-) + propionate  (cytosol)
   Genes: LCJNCHEO_02266 or LCJNCHEO_01503 or LCJNCHEO_02859

53. 3-keto-L-gulonate 6-phosphate decarboxylase, EC 4.1.1.85
   3-dehydro-L-gulonate 6-phosphate + hydron => CO2 + L-xylulose 5-phosphate(2-)  (cytosol)
   Genes: LCJNCHEO_01567

54. L-xylulose 5-phosphate 3-epimerase, EC 5.-.-.-, 5.1.3.22
   L-xylulose 5-phosphate(2-) => L-ribulose 5-phosphate(2-)  (cytosol)
   Genes: LCJNCHEO_01566

55. L-ribulose-phosphate 4-epimerase, EC 5.1.3.4
   L-ribulose 5-phosphate(2-) <=> D-xylulose 5-phosphate(2-)  (cytosol)
   Genes: LCJNCHEO_01313 or LCJNCHEO_01565

56. 2,5-diketo-D-gluconate reductase
   2,5-didehydro-D-gluconate + hydron + NADPH(4-) => 2-dehydro-L-idonate + NADP(3-)  (cytosol)
   Genes: LCJNCHEO_02858 or LCJNCHEO_01169

57. 2-Dehydro-L-gulonate reductase to gluconate (NADH)
   2-dehydro-L-idonate + hydron + NADH(2-) => D-gluconate + NAD(1-)  (cytosol)
   Genes: LCJNCHEO_02294

58. ureidoglycolate dehydrogenase, EC 1.1.1.154, 1.1.1.350
   NAD(1-) + (-)-ureidoglycolate => hydron + NADH(2-) + oxalurate  (cytosol)
   Genes: LCJNCHEO_00801

59. 3-(3-hydroxy-phenyl)propionate hydroxylase, EC 1.14.13.127
   3-(3-hydroxyphenyl)propanoate + hydron + NADH(2-) + dioxygen => 3-(2,3-dihydroxyphenyl)propanoate + H2O + NAD(1-)  (cytosol)
   Genes: LCJNCHEO_00979

60. malate decarboxylating oxidoreductase (decarboxylating), EC 1.1.1.83
   (R)-malate(2-) + NAD(1-) => CO2 + NADH(2-) + pyruvate  (cytosol)
   Genes: LCJNCHEO_04280

61. Hydroxypyruvate reductase (NADH), EC 1.1.1.26, 1.1.1.29, 1.1.1.81
   hydron + 3-hydroxypyruvate + NADH(2-) => D-glycerate + NAD(1-)  (cytosol)
   Genes: LCJNCHEO_05437 or LCJNCHEO_02294

62. L-galactonate oxidoreductase, EC 1.1.1.
   L-galactonate + NAD(1-) => hydron + NADH(2-) + D-tagaturonate  (cytosol)
   Genes: LCJNCHEO_01421

63. Phenylpropanoate Dioxygenase, EC 1.14.12.19
   hydron + NADH(2-) + dioxygen + 3-phenylpropionate => 3-(cis-5,6-dihydroxycyclohexa-1,3-dienyl)propanoate + NAD(1-)  (cytosol)
   Genes: LCJNCHEO_03356 and LCJNCHEO_03360 and LCJNCHEO_03358 and LCJNCHEO_03359

64. 7-?-hydroxysteroid dehydrogenase
   Cholate c + NAD(1-) => 3alpha,12alpha-dihydroxy-7-oxo-5beta-cholanate + hydron + NADH(2-)  (cytosol)
   Genes: LCJNCHEO_04467

65. 3-hydroxycinnamate hydroxylase, EC 1.14.13.127
   trans-3-coumarate + hydron + NADH(2-) + dioxygen => trans-caffeate + H2O + NAD(1-)  (cytosol)
   Genes: LCJNCHEO_00979

66. 3-Hydroxypropanal Dehydrogenase
   3-hydroxypropanal + H2O + NAD(1-) => 3-hydroxypropionate + 2 hydron + NADH(2-)  (cytosol)
   Genes: LCJNCHEO_04924

67. Propane-1,2-diol:NADP+ 1-oxidoreductase, EC 1.1.1
   hydron + (R)-lactaldehyde + NADPH(4-) => (R)-propane-1,2-diol + NADP(3-)  (cytosol)
   Genes: LCJNCHEO_01002

68. 1,3-propanediol dehydrogenase
   3-hydroxypropanal + hydron + NADPH(4-) <=> propane-1,3-diol + NADP(3-)  (cytosol)
   Genes: LCJNCHEO_02859

69. acrylyl-CoA reductase, EC 1.3.1.-, 1.3.1.84
   NADP(3-) + propionyl-CoA(4-) <=> hydron + NADPH(4-) + acryloyl-CoA(4-)  (cytosol)
   Genes: LCJNCHEO_02621

70. Methylmalonyl-CoA decarboxylase, EC 4.1.1.41, 4.1.1.9
   hydron + (S)-methylmalonyl-CoA(5-) => CO2 + propionyl-CoA(4-)  (cytosol)
   Genes: LCJNCHEO_02955

71. Propanoyl-CoA: succinate CoA-transferase, EC 2.8.3.1
   propionyl-CoA(4-) + succinate(2-) => propionate + succinyl-CoA(5-)  (cytosol)
   Genes: LCJNCHEO_02954

72. acetate-CoA ligase (ADP-forming), EC 6.2.1.13
   ATP(4-) + coenzyme A(4-) + propionate => ADP(3-) + phosphate + propionyl-CoA(4-)  (cytosol)
   Genes: LCJNCHEO_01701 or LCJNCHEO_00993

73. Phosphate acetyltransferase, EC 2.3.1.222, 2.3.1.8
   phosphate + propionyl-CoA(4-) => coenzyme A(4-) + propanoyl phosphate(2-)  (cytosol)
   Genes: LCJNCHEO_03599

74. maltose O-acetyltransferase, EC 2.3.1.79
   acetyl-CoA(4-) + maltose <=> 1-O-acetylmaltose + coenzyme A(4-)  (cytosol)
   Genes: LCJNCHEO_00867

75. D-glucose O-acetyltransferase, EC 2.3.1.79
   acetyl-CoA(4-) + D-glucopyranose <=> 6-O-acetyl-beta-D-glucose + coenzyme A(4-)  (cytosol)
   Genes: LCJNCHEO_00867

76. 2-Oxobutanoate formate lyase, EC 2.3.1, 2.3.1.54
   2-oxobutanoate + coenzyme A(4-) => formate + propionyl-CoA(4-)  (cytosol)
   Genes: (LCJNCHEO_00380 and LCJNCHEO_00379 and LCJNCHEO_03318) or (LCJNCHEO_00380 and LCJNCHEO_00379) or (LCJNCHEO_00380 and LCJNCHEO_02758)

77. Formyl-CoA Transferase, EC 2.8.3.16
   formyl-CoA(4-) + oxalate(2-) <=> formate + oxalyl-CoA(5-)  (cytosol)
   Genes: LCJNCHEO_03523

78. Oxalyl-CoA decarboxylase, EC 4.1.1.8
   hydron + oxalyl-CoA(5-) => CO2 + formyl-CoA(4-)  (cytosol)
   Genes: LCJNCHEO_03524

79. 2-methylcitrate synthase, EC 2.3.3.5
   H2O + oxaloacetate(2-) + propionyl-CoA(4-) => 2-methylcitrate(3-) + coenzyme A(4-) + hydron  (cytosol)
   Genes: LCJNCHEO_00995

80. 2-methylcitrate dehydratase, EC 4.2.1.79
   2-methylcitrate(3-) => (Z)-but-2-ene-1,2,3-tricarboxylate + H2O  (cytosol)
   Genes: LCJNCHEO_00994

81. 2-methylisocitrate dehydratase, EC 4.2.1.99
   (Z)-but-2-ene-1,2,3-tricarboxylate + H2O <=> (2S,3R)-3-hydroxybutane-1,2,3-tricarboxylate  (cytosol)
   Genes: LCJNCHEO_01259

82. methylisocitrate lyase, EC 4.1.3.30
   (2S,3R)-3-hydroxybutane-1,2,3-tricarboxylate <=> pyruvate + succinate(2-)  (cytosol)
   Genes: LCJNCHEO_00996

83. 2-keto-3-deoxy-L-rhamnonate aldolase
   2-dehydro-3-deoxy-L-rhamnonate <=> (S)-lactaldehyde + pyruvate  (cytosol)
   Genes: LCJNCHEO_03651

84. lacaldehyde reductase (S-propane-1,2-diol forming)
   hydron + (S)-lactaldehyde + NADPH(4-) => (S)-propane-1,2-diol + NADP(3-)  (cytosol)
   Genes: LCJNCHEO_01002

85. oxepin-CoA hydrolase/ 3-oxo-5,6-dehydrosuberyl-CoA semialdehyde dehydrogenase (NADP+)
   2-oxepin-2(3H)-ylideneacetyl-CoA(4-) + 2 H2O + NADP(3-) => 3-oxo-5,6-dehydrosuberyl-CoA(5-) + 2 hydron + NADPH(4-)  (cytosol)
   Genes: GAP

86. 3-oxo-5,6-dehydrosuberyl-CoA thiolase, EC 2.3.1.223
   3-oxo-5,6-dehydrosuberyl-CoA(5-) + coenzyme A(4-) => 2,3-didehydroadipoyl-CoA(5-) + acetyl-CoA(4-)  (cytosol)
   Genes: GAP

87. 2,3-dehydroadipyl-CoA hydratase, EC 4.2.1.17
   2,3-didehydroadipoyl-CoA(5-) + H2O <=> (3S)-hydroxyadipyl-CoA(5-)  (cytosol)
   Genes: GAP

88. 3-hydroxyadipyl-CoA dehydrogenase (NAD+), EC 1.1.1.157, 1.1.1.35
   (3S)-hydroxyadipyl-CoA(5-) + NAD(1-) <=> hydron + NADH(2-) + 3-oxoadipyl-CoA(5-)  (cytosol)
   Genes: GAP

89. 2,5-diketo-D-gluconate reductase (NADH)
   2,5-didehydro-D-gluconate + hydron + NADH(2-) => 5-dehydro-D-gluconate + NAD(1-)  (cytosol)
   Genes: LCJNCHEO_02294

90. 5-dehydro-D-gluconate reductase, EC 1.1.1, 1.1.1.69
   5-dehydro-D-gluconate + hydron + NADPH(4-) => D-gluconate + NADP(3-)  (cytosol)
   Genes: GAP

91. aldehyde dehydrogenase (phenylacetaldehyde, NAD), EC 1.2.1.39, 1.2.1.5
   H2O + NAD(1-) + phenylacetaldehyde <=> 2 hydron + NADH(2-) + phenylacetate  (cytosol)
   Genes: GAP

92. 2-Dehydro-L-gulonate reductase to gluconate (NADPH)
   2-dehydro-L-idonate + hydron + NADPH(4-) => D-gluconate + NADP(3-)  (cytosol)
   Genes: LCJNCHEO_02294

93. NADPH-dependent curcumin reductase
   curcumin + hydron + NADPH(4-) => dihydrocurcumin + NADP(3-)  (cytosol)
   Genes: LCJNCHEO_04626

94. NADPH-dependent dihydrocurcumin reductase
   dihydrocurcumin + hydron + NADPH(4-) => NADP(3-) + tetrahydrocurcumin  (cytosol)
   Genes: LCJNCHEO_04626

95. 3-sulfolactaldehyde reductase
   hydron + NADH(2-) + 3-sulfolactaldehyde(1-) => 3-sulfopropanediol(1-) + NAD(1-)  (cytosol)
   Genes: LCJNCHEO_01909

96. myo-Inositol:oxygen oxidoreductase, EC 1.13.99.1
   myo-inositol + dioxygen <=> D-glucopyranuronate + H2O + hydron  (cytosol)
   Genes: LCJNCHEO_02375

97. 2,3 dioxo-L-gulonate reductase, EC 1.1.1.130
   2,3-diketogulonate + hydron + NADH(2-) => 3-dehydro-L-gulonate + NAD(1-)  (cytosol)
   Genes: GAP

98. 3-keto-L-gulonate kinase, EC 2.7.1.53
   3-dehydro-L-gulonate + ATP(4-) => 3-dehydro-L-gulonate 6-phosphate + ADP(3-) + hydron  (cytosol)
   Genes: GAP

99. ring 1,2-phenylacetyl-CoA epoxidase (NADPH)
   hydron + NADPH(4-) + dioxygen + phenylacetyl-CoA(4-) => H2O + NADP(3-) + 2-(1,2-epoxy-1,2-dihydrophenyl)acetyl-CoA(4-)  (cytosol)
   Genes: GAP

100. ring 1,2-epoxyphenylacetyl-CoA isomerase (oxepin-CoA forming)
   2-(1,2-epoxy-1,2-dihydrophenyl)acetyl-CoA(4-) <=> 2-oxepin-2(3H)-ylideneacetyl-CoA(4-)  (cytosol)
   Genes: GAP

101. phenylacetate-CoA ligase, EC 6.2.1.30
   ATP(4-) + coenzyme A(4-) + phenylacetate => adenosine 5'-monophosphate(2-) + phenylacetyl-CoA(4-) + diphosphate(3-)  (cytosol)
   Genes: GAP

102. phenylacetyl-CoA thioesterase
   H2O + phenylacetyl-CoA(4-) => coenzyme A(4-) + hydron + phenylacetate  (cytosol)
   Genes: GAP

103. acetyl-CoA:acetoacetyl-CoA transferase, EC 2.8.3.8, 2.8.3.9
   acetoacetate + acetyl-CoA(4-) => acetoacetyl-CoA(4-) + acetate  (cytosol)
   Genes: LCJNCHEO_04389

104. Acetyl-CoA:hexanoate-CoA transferase, EC 2.8.3.8
   acetyl-CoA(4-) + hexanoate => acetate + hexanoyl-CoA(4-)  (cytosol)
   Genes: GAP

105. 2-dehydro-3-deoxy-6-phosphogalactonate aldolase, EC 4.1.2.21, 4.1.2.55
   6-phosphonato-2-dehydro-3-deoxy-D-galactate(3-) <=> glyceraldehyde 3-phosphate(2-) + pyruvate  (cytosol)
   Genes: GAP

106. Glyceraldehyde-3-phosphate phosphatase
   glyceraldehyde 3-phosphate(2-) + H2O => D-glyceraldehyde + phosphate  (cytosol)
   Genes: LCJNCHEO_04356

107. 2-dehydro-3-deoxy-D-arabinonate Aldolase
   2-dehydro-3-deoxy-D-arabinonate <=> (Z)-1,2-ethenediol + pyruvate  (cytosol)
   Genes: GAP

108. Methylmalonyl-CoA mutase
   succinyl-CoA(5-) => (S)-methylmalonyl-CoA(5-)  (cytosol)
   Genes: LCJNCHEO_02957

109. glucuronate isomerase (D-galacturonate), EC 5.3.1.12
   aldehydo-D-galacturonate <=> D-tagaturonate  (cytosol)
   Genes: LCJNCHEO_02778

110. 2-hydroxy-6-ketonona-2,4-dienedioic acid hydrolase, EC 3.7.1.14
   H2O + 2-hydroxy-6-oxonona-2,4-dienedioate => hydron + 2-oxopent-4-enoate + succinate(2-)  (cytosol)
   Genes: LCJNCHEO_00977

111. 2-oxopent-4-enoate hydratase, EC 4.2.1.80
   H2O + 2-oxopent-4-enoate => (S)-4-hydroxy-2-oxopentanoate  (cytosol)
   Genes: LCJNCHEO_00976

112. 4-hydroxy-2-oxopentanoate aldolase, EC 4.1.2, 4.1.2.n4, 4.1.3.39
   (S)-4-hydroxy-2-oxopentanoate => acetaldehyde + pyruvate  (cytosol)
   Genes: LCJNCHEO_00974

113. 2-hydroxy-6-ketononotrienedioate hydrolase, EC 3.7.1.14
   H2O + 2-hydroxy-6-oxonona-2,4,7-trienedioate => fumarate(2-) + hydron + 2-oxopent-4-enoate  (cytosol)
   Genes: LCJNCHEO_00977

114. trehalose-6-phosphate hydrolase, EC 3.2.1.122, 3.2.1.93
   H2O + alpha,alpha-trehalose 6-phosphate(2-) => D-glucopyranose 6-phosphate(2-) + D-glucopyranose  (cytosol)
   Genes: LCJNCHEO_01525

115. Fructoselysine phosphate deglycase
   fructoselysine 6-phosphate(1-) + H2O <=> D-glucopyranose 6-phosphate(2-) + L-lysinium(1+)  (cytosol)
   Genes: LCJNCHEO_02515

116. trehalose-phosphatase, EC 3.1.3.12
   H2O + alpha,alpha-trehalose 6-phosphate(2-) => phosphate + alpha,alpha-trehalose  (cytosol)
   Genes: LCJNCHEO_04182

117. alpha,alpha-trehalase, EC 3.2.1.28
   H2O + alpha,alpha-trehalose => 2 D-glucopyranose  (cytosol)
   Genes: LCJNCHEO_02337

118. UDPglucose 4-epimerase, EC 5.1.3.2
   UDP-alpha-D-glucose(2-) <=> UDP-alpha-D-galactose(2-)  (cytosol)
   Genes: LCJNCHEO_00577

119. hexokinase (D-mannose:ATP), EC 2.7.1.1, 2.7.1.7
   ATP(4-) + D-mannopyranose => ADP(3-) + hydron + alpha-D-mannose 6-phosphate(2-)  (cytosol)

120. phosphomannomutase, EC 5.4.2.8
   alpha-D-mannose 1-phosphate(2-) <=> alpha-D-mannose 6-phosphate(2-)  (cytosol)
   Genes: LCJNCHEO_03938

121. mannose 6-phosphate phosphatase
   H2O + alpha-D-mannose 6-phosphate(2-) => D-mannopyranose + phosphate  (cytosol)
   Genes: LCJNCHEO_00468 or LCJNCHEO_04356 or LCJNCHEO_02101 or LCJNCHEO_01965

122. L-ribulokinase (L-ribulose), EC 2.7.1.16
   ATP(4-) + L-ribulose => ADP(3-) + hydron + L-ribulose 5-phosphate(2-)  (cytosol)
   Genes: LCJNCHEO_01311

123. 2-dehydro-3-deoxygluconokinase, EC 2.7.1.178, 2.7.1.45
   2-dehydro-3-deoxy-D-gluconate + ATP(4-) => 2-dehydro-3-deoxy-6-phosphonato-D-gluconate(3-) + ADP(3-) + hydron  (cytosol)
   Genes: LCJNCHEO_02330

124. fructose-1-phosphate kinase, EC 2.7.1.56
   ATP(4-) + beta-D-fructofuranose 1-phosphate(2-) => ADP(3-) + beta-D-fructofuranose 1,6-bisphosphate(4-) + hydron  (cytosol)
   Genes: LCJNCHEO_03728

125. L-fuculokinase, EC 2.7.1.51
   ATP(4-) + L-fuculose => ADP(3-) + L-fuculose 1-phosphate(2-) + hydron  (cytosol)
   Genes: LCJNCHEO_03089

126. N-acetyl-D-mannosamine kinase, EC 2.7.1.60
   N-acetyl-D-mannosamine + ATP(4-) => N-acetyl-D-mannopyranosamine 6-phosphate(2-) + ADP(3-) + hydron  (cytosol)
   Genes: LCJNCHEO_02652

127. N-acetylmannosamine 6-phosphate epimerase, EC 5.1.3.9
   N-acetyl-D-mannopyranosamine 6-phosphate(2-) <=> N-acetyl-D-glucosamine 6-phosphate(2-)  (cytosol)
   Genes: LCJNCHEO_02651

128. N-acetylglucosamine-6-phosphate deacetylase, EC 3.5.1.25
   N-acetyl-D-glucosamine 6-phosphate(2-) + H2O => acetate + alpha-D-glucosamine 6-phosphate(1-)  (cytosol)
   Genes: LCJNCHEO_00664

129. glucosamine-6-phosphate deaminase, EC 3.5.99.6
   alpha-D-glucosamine 6-phosphate(1-) + H2O => beta-D-fructofuranose 6-phosphate(2-) + ammonium  (cytosol)
   Genes: LCJNCHEO_00663

130. Fructoselysine Kinase
   ATP(4-) + fructosyllysine(1+) => ADP(3-) + fructoselysine 6-phosphate(1-) + hydron  (cytosol)
   Genes: LCJNCHEO_02513

131. ribose 1-phosphokinase
   ATP(4-) + alpha-D-ribose 1-phosphate(2-) => ADP(3-) + hydron + alpha-D-ribose 1,5-bisphosphate(4-)  (cytosol)

132. ribose-1,5-bisphosphokinase, EC 2.7.4.23
   ATP(4-) + alpha-D-ribose 1,5-bisphosphate(4-) => ADP(3-) + 5-O-phosphonato-alpha-D-ribofuranosyl diphosphate(5-)  (cytosol)
   Genes: LCJNCHEO_01673

133. rhamnulokinase, EC 2.7.1.5
   ATP(4-) + L-rhamnulose => ADP(3-) + hydron + L-rhamnulose 1-phosphate(2-)  (cytosol)
   Genes: LCJNCHEO_01882

134. L-xylulokinase, EC 2.7.1.53
   ATP(4-) + L-xylulose => ADP(3-) + hydron + L-xylulose 5-phosphate(2-)  (cytosol)
   Genes: LCJNCHEO_01311

135. 6-deoxy-6-sulfofructose kinase
   ATP(4-) + 6-deoxy-6-sulfo-D-fructofuranose(1-) => ADP(3-) + hydron + 6-deoxy-6-sulfo-D-fructofuranose 1-phosphate(3-)  (cytosol)
   Genes: LCJNCHEO_01908

136. 6-deoxy-6-sulfofructose-1-phosphate aldolase
   6-deoxy-6-sulfo-D-fructofuranose 1-phosphate(3-) => glycerone phosphate(2-) + 3-sulfolactaldehyde(1-)  (cytosol)
   Genes: LCJNCHEO_01910

137. ?-D-ribose 1-methylphosphonate 5-triphosphate synthase
   ATP(4-) + methylphosphonate(1-) => adenine + alpha-D-ribose 1-methylphosphonate 5-triphosphate(5-)  (cytosol)
   Genes: LCJNCHEO_01671 and LCJNCHEO_01667 and LCJNCHEO_01668 and LCJNCHEO_01666

138. RPnTP hydrolase
   H2O + alpha-D-ribose 1-methylphosphonate 5-triphosphate(5-) => hydron + diphosphate(3-) + alpha-D-ribose 1-methylphosphonate 5-phosphate(3-)  (cytosol)
   Genes: LCJNCHEO_01672

139. carbon-phosphorous lyase
   alpha-D-ribose 1-methylphosphonate 5-phosphate(3-) => methane + 5-phosphonato-alpha-D-ribose cyclic-1,2-phosphate(3-)  (cytosol)
   Genes: LCJNCHEO_01669

140. 5-phospho-?-D-ribosyl 1,2-cyclic phosphate phosphodiesterase
   H2O + 5-phosphonato-alpha-D-ribose cyclic-1,2-phosphate(3-) => hydron + alpha-D-ribose 1,5-bisphosphate(4-)  (cytosol)
   Genes: LCJNCHEO_01675

141. 2-dehydro-3-deoxygalactonokinase, EC 2.7.1.178, 2.7.1.58
   2-dehydro-3-deoxy-D-galactonate + ATP(4-) => 6-phosphonato-2-dehydro-3-deoxy-D-galactate(3-) + ADP(3-) + hydron  (cytosol)
   Genes: GAP

142. Allose kinase, EC 2.7.1.55
   aldehydo-D-allose + ATP(4-) => ADP(3-) + D-allose 6-phosphate(2-) + hydron  (cytosol)
   Genes: GAP

143. Allose 6-phosphate isomerase, EC 5.3.1.6
   D-allose 6-phosphate(2-) <=> D-psicose 6-phosphate(2-)  (cytosol)
   Genes: GAP

144. arabinose-5-phosphate isomerase, EC 5.3.1.13
   D-ribulose 5-phosphate(2-) <=> aldehydo-D-arabinose 5-phosphate(2-)  (cytosol)
   Genes: LCJNCHEO_02671 or LCJNCHEO_03189

145. L-rhamnose isomerase, EC 5.3.1.14
   L-rhamnopyranose <=> L-rhamnulose  (cytosol)
   Genes: LCJNCHEO_01883

146. L(+)-tartrate dehydratase, EC 4.2.1.32
   L-tartrate(2-) => H2O + oxaloacetate(2-)  (cytosol)
   Genes: LCJNCHEO_02809 and LCJNCHEO_02810

147. D-mannonate hydrolyase, EC 4.2.1.8
   D-mannonate => 2-dehydro-3-deoxy-D-gluconate + H2O  (cytosol)
   Genes: LCJNCHEO_01462

148. altronate hydrolase, EC 4.2.1.7
   D-altronate => 2-dehydro-3-deoxy-D-gluconate + H2O  (cytosol)
   Genes: LCJNCHEO_02779

149. b-galactosidase, EC 3.2.1.108, 3.2.1.23
   H2O + lactose => alpha-D-galactose + D-glucopyranose  (cytosol)
   Genes: LCJNCHEO_00984

150. xylose isomerase, EC 5.3.1.5
   D-xylopyranose <=> D-xylulose  (cytosol)
   Genes: LCJNCHEO_02282

151. Phosphoglycolate phosphatase, EC 3.1.3.18
   2-phosphonatoglycolate(3-) + H2O => glycolate + phosphate  (cytosol)
   Genes: LCJNCHEO_02509

152. Glycolate oxidase
   glycolate + ubiquinone-8 => glyoxylate + ubiquinol-8  (cytosol)
   Genes: GAP

153. Glycolate oxidase
   glycolate + menaquinone-8 => glyoxylate + menaquinol-8  (cytosol)
   Genes: GAP

154. Glycolate oxidase
   2-demethylmenaquinone-8 + glycolate => 2-demethylmenaquinol-8 + glyoxylate  (cytosol)
   Genes: GAP

155. adenosine hydrolase, EC 3.2.2.1, 3.2.2.7, 3.2.2.8
   adenosine + H2O => adenine + D-ribofuranose  (cytosol)
   Genes: LCJNCHEO_01346

156. L-arabinose isomerase, EC 5.3.1.4, 5.3.1.5
   aldehydo-L-arabinose <=> L-ribulose  (cytosol)
   Genes: LCJNCHEO_01312

157. L-fucose isomerase, EC 5.3.1.3
   alpha-L-fucose <=> L-fuculose  (cytosol)
   Genes: LCJNCHEO_03090

158. N-acetylmuramate 6-phosphate hydrolase, EC 4.2.1.126
   N-acetyl-beta-muramate 6-phosphate + H2O => N-acetyl-D-glucosamine 6-phosphate(2-) + (R)-lactate  (cytosol)
   Genes: LCJNCHEO_03471

159. Cytidine hydrolase, EC 3.2.2.3, 3.2.2.8
   cytidine + H2O => cytosine + D-ribofuranose  (cytosol)
   Genes: LCJNCHEO_03734 or LCJNCHEO_00685 or LCJNCHEO_01346

160. Taurine dioxygenase, EC 1.14.11.17
   2-oxoglutarate(2-) + dioxygen + taurine => ammonioacetaldehyde + CO2 + hydron + sulfite + succinate(2-)  (cytosol)
   Genes: LCJNCHEO_00959

161. phosphopentomutase 2 (deoxyribose), EC 5.4.2.7
   2-deoxy-alpha-D-ribose 1-phosphate(2-) <=> 2-deoxy-D-ribofuranose 5-phosphate(2-)  (cytosol)
   Genes: LCJNCHEO_01394

162. deoxyribose-phosphate aldolase, EC 4.1.2.4
   2-deoxy-D-ribofuranose 5-phosphate(2-) => acetaldehyde + glyceraldehyde 3-phosphate(2-)  (cytosol)
   Genes: LCJNCHEO_01396

163. N-Acetylneuraminate lyase, EC 4.1.3.3
   N-acetyl-beta-neuraminate => N-acetyl-D-mannosamine + pyruvate  (cytosol)
   Genes: LCJNCHEO_02649

164. glucarate dehydratase, EC 4.2.1.40
   D-glucarate(2-) => 5-dehydro-4-deoxy-D-glucarate(2-) + H2O  (cytosol)
   Genes: LCJNCHEO_03105 or LCJNCHEO_03106

165. 5-dehydro-4-deoxyglucarate aldolase, EC 4.1.2.20
   5-dehydro-4-deoxy-D-glucarate(2-) => 2-hydroxy-3-oxopropanoate + pyruvate  (cytosol)
   Genes: LCJNCHEO_02748

166. hydroxypyruvate isomerase, EC 5.3.1.22
   3-hydroxypyruvate <=> 2-hydroxy-3-oxopropanoate  (cytosol)
   Genes: LCJNCHEO_00810

167. Arbutin 6-phosphate glucohydrolase, EC 3.2.1.86
   arbutin 6-phosphate(2-) + H2O => D-glucopyranose 6-phosphate(2-) + hydroquinone  (cytosol)
   Genes: LCJNCHEO_02970 or LCJNCHEO_03181

168. Phytase (periplasm)
   6 H2O + myo-inositol hexakisphosphate(12-) => myo-inositol + 6 phosphate  (periplasm)
   Genes: LCJNCHEO_05701

169. alpha,alpha-trehalase (periplasm), EC 3.2.1.28
   H2O + alpha,alpha-trehalose => 2 D-glucopyranose  (periplasm)
   Genes: LCJNCHEO_05158

170. Lyxose isomerase, EC 5.3.1.-
   L-lyxopyranose => L-xylulose  (cytosol)
   Genes: LCJNCHEO_01883

171. aldose-1-epimerase, EC 5.1.3.3
   beta-D-galactose => alpha-D-galactose  (periplasm)
   Genes: LCJNCHEO_00580

172. UDPgalactose pyrophosphohydrolase, EC 3.6.1.45
   H2O + UDP-alpha-D-galactose(2-) => alpha-D-galactose 1-phosphate(2-) + 2 hydron + uridine 5'-monophosphate(2-)  (periplasm)
   Genes: LCJNCHEO_00845

173. D-galactose 1-phosphatase, EC 3.1.3.94
   alpha-D-galactose 1-phosphate(2-) + H2O => alpha-D-galactose + phosphate  (periplasm)
   Genes: LCJNCHEO_05681

174. UDP-N-acetyl-D-glucosamine pyrophosphohydrolase (periplasm), EC 3.6.1.45
   H2O + UDP-N-acetyl-alpha-D-glucosamine(2-) => N-acetyl-alpha-D-glucosamine 1-phosphate(2-) + 2 hydron + uridine 5'-monophosphate(2-)  (periplasm)
   Genes: LCJNCHEO_00845

175. N-acetyl-D-glucosamine 1-phosphatase (periplasm), EC 3.1.3.10
   N-acetyl-alpha-D-glucosamine 1-phosphate(2-) + H2O => N-acetyl-D-glucosamine + phosphate  (periplasm)

176. UDP-N-acetyl-D-galactosamine pyrophosphohydrolase (periplasm), EC 3.6.1.45
   H2O + UDP-N-acetyl-alpha-D-galactosamine(2-) => N-acetyl-alpha-D-galactosamine 1-phosphate(2-) + 2 hydron + uridine 5'-monophosphate(2-)  (periplasm)
   Genes: LCJNCHEO_00845

177. N-acetyl-D-galactosamine 1-phosphatase (periplasm), EC 3.1.3.10
   N-acetyl-alpha-D-galactosamine 1-phosphate(2-) + H2O => N-acetyl-alpha-D-galactosamine + phosphate  (periplasm)

178. UDP-D-glucuronate pyrophosphohydrolase (periplasm)
   H2O + UDP-alpha-D-glucuronate(3-) => 1-phosphonato-alpha-D-glucuronate(3-) + 2 hydron + uridine 5'-monophosphate(2-)  (periplasm)
   Genes: LCJNCHEO_00845

179. Glucuronate 1-phosphate phosphatase (periplasm)
   1-phosphonato-alpha-D-glucuronate(3-) + H2O => D-glucopyranuronate + phosphate  (periplasm)

180. b-galactosidase, EC 3.2.1.108, 3.2.1.23
   H2O + lactose => alpha-D-galactose + D-glucopyranose  (periplasm)
   Genes: LCJNCHEO_03769

181. L-fucose isomerase, EC 5.3.1.3
   D-arabinopyranose <=> D-ribulose  (cytosol)
   Genes: LCJNCHEO_03090

182. ribose 5-phosphate phosphatase
   H2O + D-ribofuranose 5-phosphate(2-) => phosphate + D-ribofuranose  (periplasm)
   Genes: LCJNCHEO_01715 or LCJNCHEO_00946

183. Uridine hydrolase, EC 3.2.2.3
   H2O + uridine => D-ribofuranose + uracil  (cytosol)
   Genes: LCJNCHEO_03734 or LCJNCHEO_00685 or LCJNCHEO_01346

184. galactarate dehydratase, EC 4.2.1.42
   galactarate(2-) => 5-dehydro-4-deoxy-D-glucarate(2-) + H2O  (cytosol)
   Genes: LCJNCHEO_02746

185. glycerol 2-phosphate phosphatase (periplasmic), EC 3.1.3.19
   glycerol 2-phosphate(2-) + H2O => glycerol + phosphate  (periplasm)
   Genes: LCJNCHEO_01715 or LCJNCHEO_00946

186. UDPglucose pyrophosphohydrolase, EC 3.6.1.45, 3.6.1.8, 3.6.1.9
   H2O + UDP-alpha-D-glucose(2-) => D-glucopyranose 1-phosphate(2-) + 2 hydron + uridine 5'-monophosphate(2-)  (periplasm)
   Genes: LCJNCHEO_00845

187. 2-deoxyglucose-6-phosphatase, EC 3.1.3.68
   2-deoxy-D-glucopyranose 6-phosphate(2-) + H2O => 2-deoxy-D-glucopyranose + phosphate  (cytosol)
   Genes: LCJNCHEO_01965 or LCJNCHEO_04356 or LCJNCHEO_03603 or LCJNCHEO_00879

188. 6-phospho-beta-glucosidase
   6-phosphonato-beta-D-glucosyl-(1->4)-D-glucose(2-) + H2O => D-glucopyranose 6-phosphate(2-) + D-glucopyranose  (cytosol)
   Genes: LCJNCHEO_04349 or LCJNCHEO_03181

189. D(-)-tartrate dehydratase, EC 4.2.1.81
   D-tartrate(2-) => H2O + oxaloacetate(2-)  (cytosol)
   Genes: LCJNCHEO_01645

190. fructoselysine 3-epimerase
   psicosyllysine(1+) <=> fructosyllysine(1+)  (cytosol)
   Genes: LCJNCHEO_02514

191. cyclic bis(3->5')diguanylate phosphodiesterase
   c-di-GMP(2-) + H2O => pGpG(3-) + hydron  (cytosol)
   Genes: LCJNCHEO_03402 or LCJNCHEO_04672 or LCJNCHEO_02331 or LCJNCHEO_04943 or LCJNCHEO_01019

192. Phosphogluconate phosphatase
   6-phosphonatooxy-D-gluconate + H2O => D-gluconate + phosphate  (cytosol)
   Genes: LCJNCHEO_02082 or LCJNCHEO_03208

193. glycerol-2-phosphate phosphatase, EC 3.1.3.19
   glycerol 2-phosphate(2-) + H2O => glycerol + phosphate  (cytosol)
   Genes: LCJNCHEO_03366

194. 2-hydroxyethyldisulfide reductase
   2,2'-dithiodiethanol + 2 glutathionate(1-) => glutathione disulfide(2-) + 2 mercaptoethanol  (cytosol)
   Genes: LCJNCHEO_02878 or LCJNCHEO_03594

195. phenylhydantoinase
   D-5-phenylhydantoin + H2O => N-carbamoyl-D-phenylglycine  (cytosol)
   Genes: LCJNCHEO_02998

196. chito-oligosaccharide mono-deacetylase
   diacetylchitobiose-6'-phosphate(2-) + H2O => acetate + N'-monoacetylchitobiose-6'-phosphate(1-)  (cytosol)
   Genes: LCJNCHEO_04350

197. monoacetylchitobiose-6-phosphate hydrolase
   H2O + N'-monoacetylchitobiose-6'-phosphate(1-) => N-acetyl-D-glucosamine 6-phosphate(2-) + 2-ammonio-2-deoxy-D-glucopyranose  (cytosol)
   Genes: LCJNCHEO_04349

198. erythrose-4-phosphate phosphatase
   D-erythrose 4-phosphate(2-) + H2O => D-erythrose + phosphate  (cytosol)
   Genes: LCJNCHEO_00468 or LCJNCHEO_03603 or LCJNCHEO_03208 or LCJNCHEO_01965 or LCJNCHEO_04356

199. Ribulose-5-Phosphate Phosphatase
   H2O + D-ribulose 5-phosphate(2-) => phosphate + D-ribulose  (cytosol)
   Genes: LCJNCHEO_03603

200. 3-phosphohydroxypyruvate phosphatase
   3-phosphonatooxypyruvate(3-) + H2O => 3-hydroxypyruvate + phosphate  (cytosol)
   Genes: LCJNCHEO_04267

201. L-rhamnonate dehydratase
   L-rhamnonate <=> H2O + 2-dehydro-3-deoxy-L-rhamnonate  (cytosol)
   Genes: LCJNCHEO_03646

202. sulfoquinovosidase
   H2O + 3-(alpha-D-6-sulfoquinovosyl)-sn-glycerol(1-) => glycerol + 6-sulfo-alpha-D-quinovose(1-)  (cytosol)
   Genes: LCJNCHEO_01914

203. sulfoquinovose isomerase
   6-sulfo-alpha-D-quinovose(1-) => 6-deoxy-6-sulfo-D-fructofuranose(1-)  (cytosol)
   Genes: LCJNCHEO_01911

204. D-fructose 1-phosphate phosphatase
   beta-D-fructofuranose 1-phosphate(2-) + H2O => beta-D-fructofuranose + phosphate  (cytosol)
   Genes: LCJNCHEO_03208 or LCJNCHEO_03603 or LCJNCHEO_00468 or LCJNCHEO_02101

205. 2-O-alpha-mannosyl-6-phosphate-D-glycerate hydrolase, EC 3.2.1.170
   H2O + 2-O-(6-phospho-alpha-D-mannosyl)-D-glycerate => D-glycerate + alpha-D-mannose 6-phosphate(2-)  (cytosol)
   Genes: GAP

206. galactonate dehydratase, EC 4.2.1.140, 4.2.1.6
   D-galactonate => 2-dehydro-3-deoxy-D-galactonate + H2O  (cytosol)
   Genes: GAP

207. D-xylonate dehydratase
   D-xylonate <=> 2-dehydro-3-deoxy-D-arabinonate + H2O  (cytosol)
   Genes: GAP

208. hydroxyphenylacetyl-CoA thioesterase
   3,4-dihydroxyphenylacetyl-CoA(4-) + H2O => (3,4-dihydroxyphenyl)acetate + coenzyme A(4-) + hydron  (cytosol)
   Genes: GAP

Subsystem: Alternate Carbon Metabolism